Cardiolipin Biosynthesis CL(18:2(9Z,12Z)/22:5(4Z,7Z,10Z,13Z,16Z)/18:2(9Z,12Z)/22:5(7Z,10Z,13Z,16Z,19Z)) (SMP0094950, PW095971)

Organism: Rattus norvegicus
Category: Metabolic

Description:
Cardiolipin (CL) is an important component of the inner mitochondrial membrane where it constitutes about 20% of the total lipid composition. It is essential for the optimal function of numerous enzymes that are involved in mitochondrial energy metabolism (Wikipedia). Cardiolipin biosynthesis occurs mainly in the mitochondria, but there also exists an alternative synthesis route for CDP-diacylglycerol that takes place in the endoplasmic reticulum. This second route may supplement this pathway. All membrane-localized enzymes are coloured dark green in the image. First, dihydroxyacetone phosphate (or glycerone phosphate) from glycolysis is used by the cytosolic enzyme glycerol-3-phosphate dehydrogenase [NAD(+)] to synthesize sn-glycerol 3-phosphate. Second, the mitochondrial outer membrane enzyme glycerol-3-phosphate acyltransferase esterifies an acyl-group to the sn-1 position of sn-glycerol 3-phosphate to form 1-acyl-sn-glycerol 3-phosphate (lysophosphatidic acid or LPA). Third, the enzyme 1-acyl-sn-glycerol-3-phosphate acyltransferase converts LPA into phosphatidic acid (PA or 1,2-diacyl-sn-glycerol 3-phosphate) by esterifying an acyl-group to the sn-2 position of the glycerol backbone. PA is then transferred to the inner mitochondrial membrane to continue cardiolipin synthesis. Fourth, magnesium-dependent phosphatidate cytidylyltransferase catalyzes the conversion of PA into CDP-diacylglycerol. Fifth, CDP-diacylglycerol--glycerol-3-phosphate 3-phosphatidyltransferase synthesizes phosphatidylglycerophosphate (PGP). Sixth, phosphatidylglycerophosphatase and protein-tyrosine phosphatase dephosphorylates PGP to form phosphatidylglycerol (PG). Last, cardiolipin synthase catalyzes the synthesis of cardiolipin by transferring a phosphatidyl group from a second CDP-diacylglycerol to PG. It requires a divalent metal cation cofactor.

Reactions and transport:
1. NADH + Dihydroxyacetone phosphate + Hydrogen Ion => NAD + Glycerol 3-phosphate; enzyme: Glycerol-3-phosphate dehydrogenase [NAD(+)], cytoplasmic (Gpd1l)
2. Linoleoyl-CoA + Glycerol 3-phosphate => Coenzyme A + LPA(18:2(9Z,12Z)/0:0); enzyme: Glycerol-3-phosphate acyltransferase 2, mitochondrial (Gpat2)
3. Osbondoyl-CoA + LPA(18:2(9Z,12Z)/0:0) => Coenzyme A + PA(18:2(9Z,12Z)/22:5(4Z,7Z,10Z,13Z,16Z)); enzyme: 1-acylglycerol-3-phosphate O-acyltransferase 1
4. Transport: PA(18:2(9Z,12Z)/22:5(4Z,7Z,10Z,13Z,16Z)) [Mitochondrial Outer Membrane] => PA(18:2(9Z,12Z)/22:5(4Z,7Z,10Z,13Z,16Z)) [Mitochondrial Inner Membrane]
5. PA(18:2(9Z,12Z)/22:5(4Z,7Z,10Z,13Z,16Z)) + Cytidine triphosphate => CDP-DG(18:2(9Z,12Z)/22:5(4Z,7Z,10Z,13Z,16Z)) + Pyrophosphate; enzyme: Phosphatidate cytidylyltransferase (Cds2); EC 2.7.7.41
6. CDP-DG(18:2(9Z,12Z)/22:5(4Z,7Z,10Z,13Z,16Z)) + Glycerol 3-phosphate => Cytidine monophosphate + PGP(18:2(9Z,12Z)/22:5(4Z,7Z,10Z,13Z,16Z)); enzyme: CDP-diacylglycerol--glycerol-3-phosphate 3-phosphatidyltransferase (Pgs1); EC 2.7.8.5
7. Water + PGP(18:2(9Z,12Z)/22:5(4Z,7Z,10Z,13Z,16Z)) => PG(18:2(9Z,12Z)/22:5(4Z,7Z,10Z,13Z,16Z)) + Phosphate; enzyme: Phosphatidylglycerophosphatase and protein-tyrosine phosphatase 1 (Ptpmt1)
8. PG(18:2(9Z,12Z)/22:5(4Z,7Z,10Z,13Z,16Z)) + CDP-DG(18:2(9Z,12Z)/22:5(7Z,10Z,13Z,16Z,19Z)) => Cytidine monophosphate + CL(18:2(9Z,12Z)/22:5(4Z,7Z,10Z,13Z,16Z)/18:2(9Z,12Z)/22:5(7Z,10Z,13Z,16Z,19Z)); enzyme: Cardiolipin synthase (CMP-forming) (Crls1)

Linked pathways:
Glycolysis via Dihydroxyacetone phosphate

Proteins:
Phosphatidate cytidylyltransferase (Cds2, G3V8W2); Phosphatidylglycerophosphatase and protein-tyrosine phosphatase 1 (Ptpmt1, G3V7B6); CDP-diacylglycerol--glycerol-3-phosphate 3-phosphatidyltransferase (Pgs1, D4A5W8); Cardiolipin synthase (CMP-forming) (Crls1, Q5U2V5); Glycerol-3-phosphate dehydrogenase [NAD(+)] (Gpd1l, D3ZAP9); Glycerol-3-phosphate acyltransferase 2, mitochondrial (Gpat2, D3ZI76); 1-acylglycerol-3-phosphate O-acyltransferase 1

Metabolites:
CDP-DG(18:2(9Z,12Z)/22:5(4Z,7Z,10Z,13Z,16Z)); CDP-DG(18:2(9Z,12Z)/22:5(7Z,10Z,13Z,16Z,19Z)); CL(18:2(9Z,12Z)/22:5(4Z,7Z,10Z,13Z,16Z)/18:2(9Z,12Z)/22:5(7Z,10Z,13Z,16Z,19Z)); Coenzyme A; Cytidine monophosphate; Cytidine triphosphate; Dihydroxyacetone phosphate; Glycerol 3-phosphate; Hydrogen Ion; LPA(18:2(9Z,12Z)/0:0); Linoleoyl-CoA; NAD; NADH; Osbondoyl-CoA; PA(18:2(9Z,12Z)/22:5(4Z,7Z,10Z,13Z,16Z)); PG(18:2(9Z,12Z)/22:5(4Z,7Z,10Z,13Z,16Z)); PGP(18:2(9Z,12Z)/22:5(4Z,7Z,10Z,13Z,16Z)); Phosphate; Pyrophosphate; Water